One subsystem of azospira_genomic (mishakula-group/community_sampling), a genome-scale metabolic model of an organism or community that the file does not name: 3 reactions and 5 genes.
The model file names no subsystems; reactions are grouped by the subsystem or pathway that their identifiers have in BiGG, VMH, KEGG or MetaCyc, so a group may be only a fragment of its pathway.

- Glycolate0 [oryzae_c] + Ubiquinone-80 [oryzae_c] + 0.01 oryzae_rxn08655_oryzae_c0_oryzae_c upper bound [fraction_reaction] -> Glyoxalate0 [oryzae_c] + Ubiquinol-80 [oryzae_c]. Glycolate oxidase (EC 1.1.99.14), encoded by oryzae_NC_016616_1_3666515_3665259 and oryzae_NC_016616_1_3667614_3666520 and (oryzae_NC_016616_1_3669062_3667641 or oryzae_NC_016616_1_374409_375737).
- H2O0 [oryzae_c] + Glyoxalate0 [oryzae_c] + Acetyl-CoA0 [oryzae_c] + 0.01 oryzae_MALS_oryzae_c lower bound [fraction_reaction] -> H+0 [oryzae_c] + CoA0 [oryzae_c] + L-Malate0 [oryzae_c]. acetyl-CoA:glyoxylate C-acetyltransferase (thioester-hydrolysing, carboxymethyl-forming) (EC 2.3.3.9, 4.1.3.2), encoded by NC_016616_1_16582_18153. KEGG R00472; MetaNetX MNXR101347.
- H+0 [oryzae_c] + FAD0 [oryzae_c] + Glycolate0 [oryzae_c] + 0.01 oryzae_rxn11933_oryzae_c0_oryzae_c upper bound [fraction_reaction] -> Glyoxalate0 [oryzae_c] + FADH20 [oryzae_c]. Glycolate:(FAD) 2-oxidoreductase (EC 1.1.99.14), encoded by oryzae_NC_016616_1_3666515_3665259 and oryzae_NC_016616_1_3667614_3666520 and (oryzae_NC_016616_1_3669062_3667641 or oryzae_NC_016616_1_374409_375737).

Subsystem: glycolate and glyoxylate degradation II